Reactions with no subsystem in Anaerostipes caccae
Subsystem of 105841.48 (emmamglass/ProbioticsAndWomensHealth), a genome-scale metabolic model of Anaerostipes caccae. It holds 85 reactions and 148 genes.
Gene identifiers with a prefix, such as hbv:ABIV_0918, appear to be sequence matches in KEGG and can belong to other species.

- 2 GTP <-> 2 PPi + 2 H+ + cdiGMP in the cytosol. Pled (EC 2.7.7.65), encoded by hbv:ABIV_0918 or ddf:DEFDS_0225 or sgy:Sgly_3307 or kst:KSMBR1_1896 or mbd:MEBOL_005078 or tjr:TherJR_1765 or kal:KALB_2852 or mmh:Mmah_1021 or hyo:NNO_1164 or mpy:Mpsy_1340 or mhor:MSHOH_2111 or caby:Cabys_1654 or dhy:DESAM_21025 or gba:J421_2715 or metm:MSMTP_1866 or mbu:Mbur_2108 or ful:C4N20_05215 or sta:STHERM_c00770 or wsu:WS0344 or dds:Ddes_2332 or ccon:AFK62_17790 or agi:FSB73_00360 or psuu:Psuf_074940 or afw:Anae109_2257 or mpy:Mpsy_3013 or pprf:DPRO_3377 or gcr:GcLGCM259_1064 or bhk:B4U37_16945 or csq:CSCA_1944 or rpr:RP237 or tpd:Teth39_1377 or kgo:CEW81_14465 or cdrk:B9W14_11475 or nap:C3L23_05350 or orm:HTY61_05640.
- H2O + cdiGMP <-> 5'-Phosphoguanylyl(3'->5')guanosine + H+ in the cytosol. Phosphodiesterase (Misleading) (EC 3.1.4.52), encoded by kre:GWK63_07330 or gxy:GLX_14440 or gxl:H845_1457 or cko:CKO_00437 or esc:Entcl_0775 or pzu:PHZ_c0552 or kna:B0W47_00965 or sft:NCTC1_01884.
- (2Z,6Z,10Z,14Z,18Z,22Z,26Z,30Z,34E,38E)-3,7,11,15,19,23,27,31,35,39,43-undecamethyltetratetraconta-2,6,10,14,18,22,26,30,34,38,42-undecaen-1-yl phosphate + UDP-glucose <-> alpha-D-Glucopyranosyl-diphospho-ditrans,octacis-undecaprenol + UMP in the cytosol. UDP-glucose:ditrans,octacis-undecaprenyl-phosphate glucose phosphotransferase (EC 2.7.8.31), encoded by psu:Psesu_2996 or bic:LMTR13_09660.
- tRNA with a 3' cytidine + CTP <-> tRNA with a 3' CC + PPi + H+ in the cytosol. CTP:tRNA cytidylyltransferase (EC 2.7.7.72), encoded by acac:EYQ97_14550 or dae:Dtox_0608 or asac:ATHSA_1830.
- tRNA with a 3' CC + ATP <-> tRNA with a 3' CCA end + PPi + H+ in the cytosol. ATP:tRNA adenylyltransferase (EC 2.7.7.72), encoded by acac:EYQ97_14550 or dae:Dtox_0608 or asac:ATHSA_1830.
- N-Acetylmuramoyl-Ala + H2O <-> N-Acetyl-D-muramoate + L-Alanine in the cytosol. N-Acetylmuramoyl-Ala amidohydrolase (EC 3.5.1.28), encoded by mas:Mahau_2804 or cbol:CGC65_22710 or btro:FJR70_06730 or acac:EYQ97_10305 or cth:Cthe_0605 or acac:EYQ97_01295 or acac:EYQ97_03160 or acac:EYQ97_05030 or acac:EYQ97_07370 or gfe:Gferi_09825 or scg:SCI_1345 or lys:LBYS11_15145 or acac:EYQ97_15145 or acac:EYQ97_03625 or ssa:SSA_0257 or scp:HMPREF0833_11374 or mpro:BJP34_10035 or acel:acsn021_22850 or acac:EYQ97_11380 or non:NOS3756_17360 or bcy:Bcer98_3449 or acac:EYQ97_07365 or mfun:GXM21_11215.
- 0.5 L-Alanine + 0.25 L-Arginine + 0.5 L-Asparagine + 0.5 L-Aspartate + 0.05 L-Cysteine + 0.25 L-Glutamine + 0.5 L-Glutamate + 0.5 Glycine + 0.05 L-Histidine + 0.5 L-Isoleucine + 0.5 L-Leucine + 0.5 L-Lysine + 0.25 L-Methionine + 0.5 L-Phenylalanine + 0.25 L-Proline + 0.5 L-Serine + 0.5 L-Threonine + 0.05 L-Tryptophan + 0.25 L-Tyrosine + 0.5 L-Valine + H2O + 20 ATP -> Protein biosynthesis + 20 ADP + 20 Phosphate in the cytosol. Protein biosynthesis, no gene assigned.
- 0.4 Protein biosynthesis + 0.15 RNA transcription + 0.05 DNA replication + 0.05 Lipid + 0.2 Cofactor Pool + 20 H2O + 20 ATP -> Biomass + 20 ADP + 20 Phosphate in the cytosol. Biomass Reaction, no gene assigned.
- 2-Dehydro-D-galactonate + NADP <-> 2,5-diketo-D-gluconate + NADPH + H+ in the cytosol. 2-dehydro-L-idonate:NADP+ 5-oxidoreductase (EC 1.1.1.274), encoded by hhm:BN341_5410 or carh:EGY05_02755 or scw:TU94_27810 or amyc:CU254_05605.
- H2O + Adenosine 3-5-bisphosphate -> Phosphate + AMP in the cytosol. 3'(2'),5'-BISPHOSPHATE-NUCLEOTIDASE-RXN (EC 3.1.3.7), encoded by fnf:BSQ88_01065 or acac:EYQ97_12570 or acac:EYQ97_08455 or bagr:BA6348_10930 or arf:AR1Y2_3512 or kst:KSMBR1_2007 or dal:Dalk_2742.
- Cobalt-precorrin 6B + 2 S-Adenosyl-L-methionine <-> Cobalt-precorrin 8 + CO2 + 2 S-Adenosyl-homocysteine + H+ in the cytosol. precorrin-6Y C5,15-methyltransferase (decarboxylating) (EC 2.1.1.132), encoded by nvn:NVIE_023040 or mem:Memar_0508.
- ATP + D-Fructose <-> ADP + H+ + D-fructose-6-phosphate in the cytosol. Fructokinase (EC 2.7.1.1, 2.7.1.4), encoded by cthm:CFE_0367 or acac:EYQ97_12105.
- Citrate <-> Isocitrate in the cytosol. Aconitate Hydratase, Glyoxysome (EC 4.2.1.3), encoded by acac:EYQ97_07240.
- 2-Inosose -> D-2,3-Diketo 4-deoxy-epi-inositol + H2O in the cytosol. R05659, encoded by pfq:QQ39_01140 or acac:EYQ97_11945 or acac:EYQ97_15030 or arf:AR1Y2_3517.
- Monocarboxylic acid amide + H2O <-> NH3 + Carboxylic acid in the cytosol. Monocarboxylic acid amide amidohydrolase (EC 3.5.1.4), encoded by lagg:B0E33_10030 or vei:Veis_0353.
- H2S2O3 + O-Acetyl-L-serine + trdrd <-> Acetate + H+ + Sulfite + L-Cysteine + trdox in the cytosol. O3-Acetyl-L-serine acetate-lyase (adding hydrogen sulfide) (EC 2.5.1.47, 2.5.1.49), encoded by acac:EYQ97_06625 or acac:EYQ97_10135 or acac:EYQ97_14500.
- 3 H2O + NADP + H2S <-> NADPH + 5 H+ + Sulfite in the cytosol. Hydrogen Sulfide Nadp Oxidoreductase, encoded by acac:EYQ97_10025 or acac:EYQ97_10020 or acac:EYQ97_10015.
- L-Cysteine + O-Succinyl-L-homoserine -> Cystathionine + Succinate + H+ in the cytosol. O-Succinylhomoserine (Thiol)-Lyase (EC 2.5.1.48), encoded by pbj:VN24_07060.
- Fructoselysine 6-phosphate + H2O <-> D-Lysine + beta-D-Glucose 6-phosphate in the cytosol. R08125 (EC 3.5.-.-), encoded by csh:Closa_3647.
- cellobiose 6-phoshate + H2O <-> beta-D-Glucose + beta-D-Glucose 6-phosphate in the cytosol. 6-Phospho-Beta-D-Glucosyl-(1->4)-D-Glucose 6-Phosphoglucohydrolase (EC 3.2.1.86), encoded by acac:EYQ97_00680.
- H2O + ATP + Selenomethionine <-> Se-Adenosylselenomethionine + Phosphate + PPi + H+ in the cytosol. Atp:L-Selenomethione S-Adenosyltransferase (EC 2.5.1.6), encoded by acac:EYQ97_01280.
- NADH + FAD + H+ <-> NAD + FADH2 in the cytosol. Fadh2:Nad+ Oxidoreductase (EC 1.5.1.37), encoded by mvi:X808_16120 or psil:PMA3_18105.
- Riboflavin + NADH + 2 H+ <-> Reduced riboflavin + NAD in the cytosol. Reduced-Riboflavin:Nad+ Oxidoreductase (EC 1.5.1.30, 1.5.1.41), encoded by mvi:X808_16120 or psil:PMA3_18105.
- 2 H+ + 2 Reducedferredoxin <-> H2 + 2 Oxidizedferredoxin in the cytosol. (FeFe)-hydrogenase (EC 1.12.7.2, 1.12.99.-), encoded by dwd:DSCW_39420 or nth:Nther_0884 or csep:CP523_07965 or dat:HRM2_26580.
- 7 H+ + Selenite + 6 Reducedferredoxin <-> 3 H2O + Selenide + 6 Oxidizedferredoxin in the cytosol. Hydrogen-sulfide:ferredoxin oxidoreductase (EC 1.8.7.1), encoded by acac:EYQ97_09735.
- 3 H2O + 3 NADPH + Selenide <-> 3 NADP + 10 H+ + Selenite in the cytosol. Hydrogen selenide:NADP+ oxidoreductase (EC 1.8.1.2), no gene assigned.
- 40 H2O + 40 ATP + N2 + 12 Reduced-ferredoxins <-> 40 ADP + 40 Phosphate + 2 NH3 + 26 H+ + 3 H2 + 12 Oxidized-ferredoxins in the cytosol. rxn41598_c (EC 1.18.6.2), no gene assigned.
- Adenylylselenate + ATP <-> 3'-Phosphoadenylylselenate + ADP + H+ in the cytosol. ATP:adenylylsulfate 3'-phosphotransferase (EC 2.7.1.25), encoded by aol:S58_11700 or ctyk:CTK_C12920 or dvn:HQ394_03370 or bra:BRADO1063 or pmob:HG718_01310.
- Purine + Ribose 1-phosphate -> Nebularine + Phosphate in the cytosol. Purine-Nucleoside:Phosphate Ribosyltransferase (EC 2.4.2.1), encoded by acac:EYQ97_08660.
- 2-Hydroxyethyl-ThPP + Pyruvate <-> (2S)-2-hydroxy-2-methyl-3-oxobutanoate + TPP in the cytosol. (S)-2-Acetolactate pyruvate-lyase (carboxylating) (EC 2.2.1.6), encoded by acac:EYQ97_06760 or acac:EYQ97_06765 or acac:EYQ97_10155 or acac:EYQ97_08245 or acac:EYQ97_07395.
- 2-Oxobutyrate + 2-Hydroxyethyl-ThPP <-> 2-Aceto-2-hydroxybutanoate + TPP in the cytosol. (S)-2-Aceto-2-hydroxybutanoate pyruvate-lyase (carboxylating) (EC 2.2.1.6), encoded by acac:EYQ97_06760 or acac:EYQ97_06765 or acac:EYQ97_10155 or acac:EYQ97_08245 or acac:EYQ97_07395.
- Pyruvate + 2-Hydroxyethyl-ThPP <-> TPP + ALCTT in the cytosol. 2-Acetolactate pyruvate-lyase (carboxylating) (EC 2.2.1.6), encoded by acac:EYQ97_06760 or acac:EYQ97_06765 or acac:EYQ97_10155 or acac:EYQ97_08245 or acac:EYQ97_07395.
- 2-Propyn-1-al + H2O + NAD <-> Propynoate + NADH + 2 H+ in the cytosol. 2-Propyn-1-al:NAD+ oxidoreductase (EC 1.2.1.3), encoded by acac:EYQ97_08690.
- 3alpha,7alpha-Dihydroxy-5beta-cholestan-26-al + H2O + NAD <-> 3alpha,7alpha-Dihydroxy-5beta-cholestanate + NADH + 2 H+ in the cytosol. 3alpha,7alpha-Dihydroxy-5beta-cholestan-26-al:NAD+ oxidoreductase (EC 1.2.1.3), encoded by acac:EYQ97_08690.
- ATP + N-Acetyl-beta-D-glucosamine <-> 2-acetamido-2-deoxy-1-O-phosphonato-alpha-D-glucopyranose + ADP + H+ in the cytosol. ATP:N-acetyl-D-glucosamine 1-phosphotransferase (EC 2.7.1.162), encoded by mro:MROS_1678 or neo:CYG48_15155.
- Lipoamide + H+ + 3-Methyl-2-oxobutanoate -> S-(2-Methylpropionyl)-dihydrolipoamide + CO2 in the cytosol. 3-Methyl-2-Oxobutanoate:Lipoamide Oxidoreductase(Decarboxylating And Acceptor-2-Methylpropanoylating) (EC 1.2.4.4), encoded by vbs:EGM51_15505.
- 2-Oxo-3-methylvalerate + H+ + Lipoamide <-> S-(2-Methylbutanoyl)-dihydrolipoamide + CO2 in the cytosol. 2-oxoisovalerate dehydrogenase, putative / 3-methyl-2-oxobutanoate dehydrogenase, putative / branched-chain alpha-keto acid dehydrogenase E1 alpha subunit, putative (EC 1.2.4.4), encoded by vbs:EGM51_15505.
- Vitamin K + NADH + H+ <-> Reduced Vitamin K + NAD in the cytosol. NADH:(quinone-acceptor) oxidoreductase (EC 1.6.5.2), encoded by kot:EH164_15070 or dat:HRM2_16600 or mtp:Mthe_1261.
- NADH + H+ + Oxidized glutathione <-> NAD + 2 GSH in the cytosol. glutathione-disulfide reductase (EC 1.8.1.7), encoded by llm:llmg_2331.
- Starch <-> Dextrin in the cytosol. Alpha-Amylase, Amy3, Putative / 1,4-Alpha-D-Glucan Glucanohydrolase, Putative (EC 3.2.1.1), encoded by badl:BADO_1639.
- H2O + 1,3-Bisphospho-D-glycerate -> Phosphate + H+ + 3-Phosphoglycerate in the cytosol. Acylphosphatase (EC 3.6.1.7), encoded by acac:EYQ97_06295.
- Methanol + H2O2 -> 2 H2O + Formaldehyde in the cytosol. Methanol Hydrogen Peroxide Oxidoreductase (EC 1.11.1.21, 1.11.1.6, 1.11.1.7), encoded by rsa:RSal33209_0845.
- Base Q + tRNA guanine <-> tRNA queuine + Guanine in the cytosol. tRNA-guanine:queuine tRNA-ribosyltransferase (EC 2.4.2.29), encoded by acac:EYQ97_12590 or psf:PSE_3210.
- tRNA uridine + C15812 + ATP <-> tRNA containing s2U + C15811 + PPi + AMP in the cytosol. [enzyme]-S-sulfanylcysteine:tRNA-uridine sulfurtransferase(ATP-hydrolysing) (EC 2.8.1.4), encoded by rxy:Rxyl_1354 or acac:EYQ97_06160.
- D-Glucuronyl-N-acetyl-1,3-beta-D-galactosaminylproteoglycan + UDP-N-acetyl-D-galactosamine <-> N-Acetyl-beta-D-galactosaminyl-1,4-beta-D-glucuronyl-N-acetyl-1,3- beta-D-galactosaminylproteoglycan + UDP in the cytosol. Udp-N-Acetyl-D-Galactosamine:D-Glucuronyl-N-Acetyl-1,3-Beta-D-Galactosaminylproteoglycan Beta-1,4-N-Acetylgalactosaminyltransferase (EC 2.4.1.175), encoded by this:HZT40_01845.
- N-Acetyl-beta-D-galactosaminyl-(1->4)-beta-D- glucuronosylproteoglycan + UDPglucuronate <-> beta-D-Glucuronosyl-(1->3)-N-acetyl-beta-D-galactosaminyl-(1->4)- beta-D-glucuronosylproteoglycan + UDP in the cytosol. Alpha-D-Glucuronate:N-Acetyl-Beta-D-Galactosaminyl-(1->4)-Beta-D-Glucuronosyl-Proteoglycan 3-Beta-Glucuronosyltransferase (EC 2.4.1.226), encoded by this:HZT40_01845.
- H2O + Melibiose <-> Galactose + ALPHA-D-GLUCOSE in the cytosol. Melibiose Galactohydrolase (Glc-A), encoded by acac:EYQ97_10470.
- NAD + 4-(Phosphonooxy)-threonine -> NADH + CO2 + 3-Amino-2-oxopropyl phosphate in the cytosol. 4-(phosphonooxy)threonine:NAD oxidoreductase (EC 1.1.1.262), encoded by rhj:HZY79_12550.
- H+ + 5 PRPP + 3 Quinolinate -> 6 PPi + 13 CO + 3 Nicotinate ribonucleotide in the cytosol. Nicotinate Nucleotide Pyrophosphate Phosphoribosyltransferase Carboxylating, encoded by acac:EYQ97_03315.
- Glycodeoxycholate + H2O <-> Deoxycholate + Glycine in the cytosol. Glycodeoxycholate amidohydrolase (EC 3.5.1.24), encoded by cbf:CLI_2250.
- Taurodeoxycholate + H2O <-> Taurine + Deoxycholate in the cytosol. Taurodeoxycholate amidohydrolase (EC 3.5.1.24), encoded by cbf:CLI_2250.
- UDP-L-arabinofuranose <-> UDP-L-arabinose in the cytosol. Os03g0599800 protein (EC 5.4.99.30), encoded by acac:EYQ97_06455.
- Cyanoglycoside + H2O <-> Cyanohydrin + D-Glucose in the cytosol. Cyanoglycoside glucohydrolase (EC 3.2.1.21), encoded by noa:BKM31_32915.
- dTDPglucose <-> dTDP-galactose in the cytosol. dTDPglucose 4-epimerase (EC 5.1.3.2), encoded by acac:EYQ97_12950.
- H2O + 2 NAD + L-Histidinol <-> 2 NADH + 3 H+ + L-Histidine in the cytosol. Histidinol dehydrogenase (EC 1.1.1.23), encoded by acac:EYQ97_09560.
- 0.5 CTP + 0.5 UTP + 2 ATP + 0.5 GTP + H2O -> RNA transcription + 2 ADP + 2 Phosphate + PPi in the cytosol. RNA transcription, no gene assigned.
- 1,2-Diacyl-sn-glycerol dihexadecanoyl + ATP <-> 1,2-dihexadecanoyl-sn-glycerol 3-phosphate + ADP in the cytosol. diacylglycerol kinase (n-C16:0) (EC 2.7.1.107), no gene assigned.
- CDP-1,2-dihexadecanoylglycerol + H2O <-> CMP + H+ + 1,2-dihexadecanoyl-sn-glycerol 3-phosphate in the cytosol. CDP-Diacylglycerol pyrophostatase (n-C16:0) (EC 3.6.1.26), no gene assigned.
- H2O + 1,2-dihexadecanoyl-sn-glycerol 3-phosphate <-> H+ + Palmitate + 2-hexadecanoyl-sn-glycerol 3-phosphate in the cytosol. Phospholipase A1 (phosphatidate, n-C16:0) (periplasm) (EC 3.1.1.32), no gene assigned.
- 2-hexadecanoyl-sn-glycerol 3-phosphate + H2O <-> 2 H+ + Glycerol-3-phosphate + Palmitate in the cytosol. Lysophospholipase L2 (2-acylglycerophosphotidate, n-C16:0) (EC 3.1.1.5), no gene assigned.
- 1-octadecanoyl-sn-glycerol 3-phosphate + H2O <-> ocdca + H+ + Glycerol-3-phosphate in the cytosol. Lysophospholipase L1 (2-acylglycerophosphotidate, n-C18:0) (periplasm) (EC 3.1.1.5), no gene assigned.
- Glycerol-3-phosphate + Myristoyl-ACP <-> ACP + 1-tetradecanoyl-sn-glycerol 3-phosphate in the cytosol. glycerol-3-phosphate acyltransferase (C14:0) (EC 2.3.1.15), no gene assigned.
- 1-tetradecanoyl-sn-glycerol 3-phosphate + H+ + Myristoyl-CoA <-> 1,2-ditetradecanoyl-sn-glycerol 3-phosphate + CoA in the cytosol. myristoyl-1-acylglycerol-3-phosphate O-acyltransferase (EC 2.3.1.51), no gene assigned.
- CDP-1,2-ditetradecanoylglycerol + H2O <-> CMP + H+ + 1,2-ditetradecanoyl-sn-glycerol 3-phosphate in the cytosol. CDP-Diacylglycerol pyrophostatase (n-C14:0) (EC 3.6.1.26), no gene assigned.
- 1,2-Diacyl-sn-glycerol ditetradecanoyl + ATP <-> ADP + 1,2-ditetradecanoyl-sn-glycerol 3-phosphate in the cytosol. diacylglycerol kinase (n-C14:0) (EC 2.7.1.107), no gene assigned.
- Glycerol-3-phosphate + Myristoyl-CoA <-> CoA + 1-tetradecanoyl-sn-glycerol 3-phosphate in the cytosol. myristoyl-glycerol-3-phosphate O-acyltransferase (EC 2.3.1.15), no gene assigned.
- Glycerol-3-phosphate + CDP-1,2-ditetradecanoylglycerol <-> Phosphatidylglycerophosphate ditetradecanoyl + CMP in the cytosol. Phosphatidylglycerol synthase (n-C14:0) (EC 2.7.8.5), no gene assigned.
- 0.005 Diglucosyl-1,2 dimyristoylglycerol + 0.005 Monoglucosyl-1,2 dimyristoylglycerol + 0.005 Phosphatidylglycerophosphate ditetradecanoyl + 0.005 Phosphatidylglycerophosphate dihexadecanoyl + 0.005 Phosphatidylglycerol dioctadecanoyl + 0.005 Diglucosyl-1,2 dipalmitoylglycerol + 0.005 Monoglucosyl-1,2 dipalmitoylglycerol -> Lipid in the cytosol. Lipid composition, no gene assigned.
- Glycerol-3-phosphate + CDP-1,2-dihexadecanoylglycerol <-> Phosphatidylglycerophosphate dihexadecanoyl + CMP in the cytosol. Phosphatidylglycerol synthase (n-C16:0) (EC 2.7.8.5), no gene assigned.
- 1,2-dioctadecanoyl-sn-glycerol 3-phosphate + H2O <-> 2 H+ + ocdca + 1-octadecanoyl-sn-glycerol 3-phosphate in the cytosol. Phospholipase A2 (phosphatidate, n-C18:0) (periplasm) (EC 3.1.1.4), no gene assigned.
- UDP-glucose + 1,2-Diacyl-sn-glycerol ditetradecanoyl <-> UDP + Monoglucosyl-1,2 dimyristoylglycerol in the cytosol. myristoyl-UDP-glucosyltransferase (monoglucosyl), no gene assigned.
- UDP-glucose + Monoglucosyl-1,2 dimyristoylglycerol <-> UDP + Diglucosyl-1,2 dimyristoylglycerol in the cytosol. myristoyl-UDP-glucosyltransferase (diglucosyl), no gene assigned.
- NADPH + O2 + 2 H+ + Myristoyl-CoA <-> Tetradecenoyl-CoA + 2 H2O + NADP in the cytosol. Myristicoyl-CoA desaturase (n-C14:0CoA -> n-C14:1CoA), no gene assigned.
- 6 H2O + 6 NAD + NADPH + 6 O2 + 6 CoA + Tetradecenoyl-CoA <-> 6 NADH + NADP + 7 Acetyl-CoA + 6 H2O2 + 6 H+ in the cytosol. fatty acid oxidation (double bonds on even num. carbon), peroxisomal, no gene assigned.
- Carboxybiotin-carboxyl-carrier protein + Acetyl-CoA <-> Holo-[carboxylase] + Malonyl-CoA in the cytosol. Acetyl-Coa Carboxylase (Biotin-Dependent) (EC 6.4.1.2), encoded by acac:EYQ97_01635 or acac:EYQ97_01640.
- ATP + H2CO3 + Holo-[carboxylase] <-> ADP + Phosphate + H+ + Carboxybiotin-carboxyl-carrier protein in the cytosol. biotin carboxylase (EC 6.3.4.14), encoded by acac:EYQ97_01630.
- 7 NADH + PPi + AMP + 8 Acetyl-CoA + 8 H+ + 7 FADH2 -> 7 H2O + ATP + 7 NAD + 8 CoA + 7 FAD + Palmitate in the cytosol. Fatty acid oxidation (n-C16:0), no gene assigned.
- 0.005 Na+ + 0.005 Ca2+ + 0.005 K+ + 0.005 Cl- + 0.005 BIOT + 0.005 PAN + 0.005 Pyridoxol + 0.005 Folate + 0.005 Nicotinamide + 0.005 ABEE + 0.005 Riboflavin + 0.005 Thiamin + 0.005 Co2+ + 0.005 Mn2+ + 0.005 Mg + 0.005 Fe2+ + 0.005 Acetyl-CoA + 0.0005 CoA + 0.0005 FAD + 0.005 NAD + 0.005 NADH + 0.005 NADP + 0.005 NADPH + 0.005 ATP + 0.005 ADP + 0.5 Phosphate + 0.005 PPi + 0.005 GTP + 0.005 GDP -> Cofactor Pool in the cytosol. Cofactor Pool, no gene assigned.
- 8 NADH + PPi + AMP + 9 Acetyl-CoA + 9 H+ + 8 FADH2 -> 8 H2O + ATP + 8 NAD + 9 CoA + 8 FAD + ocdca in the cytosol. Fatty acid oxidation (octadecanoate), no gene assigned.
- 2 K+ [extracellular] + H2O [extracellular] + ATP [cytosol] + 3 Na+ [extracellular] <-> ADP [cytosol] + Phosphate [cytosol] + H+ [cytosol] + 2 K+ [cytosol] + 3 Na+ [cytosol]. Sodium Pump (EC 3.6.3.9, 7.2.2.l), no gene assigned.
- UDP-glucose + 1,2-Diacyl-sn-glycerol dihexadecanoyl <-> UDP + Monoglucosyl-1,2 dipalmitoylglycerol in the cytosol. palmitoyl-UDP-glucosyltransferase (monoglucosyl), no gene assigned.
- Monoglucosyl-1,2 dipalmitoylglycerol + UDP-glucose <-> Diglucosyl-1,2 dipalmitoylglycerol + UDP in the cytosol. palmitoyl-UDP-glucosyltransferase (diglucosyl), no gene assigned.
- dATP + 0.5 dCTP + TTP + 0.5 dGTP + 4 ATP + H2O -> DNA replication + 4 ADP + 4 Phosphate + PPi in the cytosol. DNA replication, no gene assigned.
- 2 Phosphatidylglycerol dioctadecanoyl <-> cardiolipin tetraoctadecanoyl + Glycerol in the cytosol. cardiolipin synthase (periplasmic, n-C18:0), no gene assigned.
- cardiolipin tetraoctadecanoyl + H2O <-> 1,2-dioctadecanoyl-sn-glycerol 3-phosphate + Phosphatidylglycerol dioctadecanoyl in the cytosol. cardiolipin hydrolase (periplasm, n-C18:0), no gene assigned.

Genes: hbv:ABIV_0918, ddf:DEFDS_0225, sgy:Sgly_3307, kst:KSMBR1_1896, mbd:MEBOL_005078, tjr:TherJR_1765, kal:KALB_2852, mmh:Mmah_1021, hyo:NNO_1164, mpy:Mpsy_1340, mhor:MSHOH_2111, caby:Cabys_1654, dhy:DESAM_21025, gba:J421_2715, metm:MSMTP_1866, mbu:Mbur_2108, ful:C4N20_05215, sta:STHERM_c00770, wsu:WS0344, dds:Ddes_2332, ccon:AFK62_17790, agi:FSB73_00360, psuu:Psuf_074940, afw:Anae109_2257, mpy:Mpsy_3013, pprf:DPRO_3377, gcr:GcLGCM259_1064, bhk:B4U37_16945, csq:CSCA_1944, rpr:RP237, tpd:Teth39_1377, kgo:CEW81_14465, cdrk:B9W14_11475, nap:C3L23_05350, orm:HTY61_05640, psu:Psesu_2996, bic:LMTR13_09660, acac:EYQ97_14550, dae:Dtox_0608, asac:ATHSA_1830, mas:Mahau_2804, cbol:CGC65_22710, btro:FJR70_06730, acac:EYQ97_10305, cth:Cthe_0605, acac:EYQ97_01295, acac:EYQ97_03160, acac:EYQ97_05030, acac:EYQ97_07370, gfe:Gferi_09825, scg:SCI_1345, lys:LBYS11_15145, acac:EYQ97_15145, acac:EYQ97_03625, ssa:SSA_0257, scp:HMPREF0833_11374, mpro:BJP34_10035, acel:acsn021_22850, acac:EYQ97_11380, non:NOS3756_17360, bcy:Bcer98_3449, acac:EYQ97_07365, mfun:GXM21_11215, hhm:BN341_5410, carh:EGY05_02755, scw:TU94_27810, amyc:CU254_05605, fnf:BSQ88_01065, acac:EYQ97_12570, acac:EYQ97_08455, bagr:BA6348_10930, arf:AR1Y2_3512, kst:KSMBR1_2007, dal:Dalk_2742, nvn:NVIE_023040, mem:Memar_0508, kre:GWK63_07330, gxy:GLX_14440, gxl:H845_1457, cko:CKO_00437, esc:Entcl_0775, pzu:PHZ_c0552, kna:B0W47_00965, sft:NCTC1_01884, cthm:CFE_0367, acac:EYQ97_12105, acac:EYQ97_07240, acac:EYQ97_09735, pbj:VN24_07060, pfq:QQ39_01140, acac:EYQ97_11945, acac:EYQ97_15030, arf:AR1Y2_3517, lagg:B0E33_10030, vei:Veis_0353, acac:EYQ97_06625, acac:EYQ97_10135, acac:EYQ97_14500, csh:Closa_3647, acac:EYQ97_01280, mvi:X808_16120, psil:PMA3_18105, dwd:DSCW_39420, nth:Nther_0884, csep:CP523_07965, dat:HRM2_26580, aol:S58_11700, ctyk:CTK_C12920, dvn:HQ394_03370, bra:BRADO1063, pmob:HG718_01310, acac:EYQ97_01635, acac:EYQ97_01640, acac:EYQ97_08660, acac:EYQ97_00680, acac:EYQ97_06760, acac:EYQ97_06765, acac:EYQ97_10155, acac:EYQ97_08245, acac:EYQ97_07395, acac:EYQ97_08690, acac:EYQ97_10025, acac:EYQ97_10020, acac:EYQ97_10015, mro:MROS_1678, neo:CYG48_15155, vbs:EGM51_15505, kot:EH164_15070, dat:HRM2_16600, mtp:Mthe_1261, llm:llmg_2331, badl:BADO_1639, acac:EYQ97_06295, rsa:RSal33209_0845, acac:EYQ97_12590, psf:PSE_3210, rxy:Rxyl_1354, acac:EYQ97_06160, this:HZT40_01845, acac:EYQ97_10470, rhj:HZY79_12550, acac:EYQ97_03315, cbf:CLI_2250, acac:EYQ97_06455, noa:BKM31_32915, acac:EYQ97_12950, acac:EYQ97_09560, acac:EYQ97_01630